Cardiolipin Biosynthesis CL(12:0/16:0/i-18:0/a-25:0) (SMP0190827)

Organism: Homo sapiens
Category: Metabolite Pathway / Metabolic

Description:
Cardiolipin (CL) is an important component of the inner mitochondrial membrane where it constitutes about 20% of the total lipid composition. It is essential for the optimal function of numerous enzymes that are involved in mitochondrial energy metabolism (Wikipedia). Cardiolipin biosynthesis occurs mainly in the mitochondria, but there also exists an alternative synthesis route for CDP-diacylglycerol that takes place in the endoplasmic reticulum. This second route may supplement this pathway. All membrane-localized enzymes are coloured dark green in the image. First, dihydroxyacetone phosphate (or glycerone phosphate) from glycolysis is used by the cytosolic enzyme glycerol-3-phosphate dehydrogenase [NAD(+)] to synthesize sn-glycerol 3-phosphate. Second, the mitochondrial outer membrane enzyme glycerol-3-phosphate acyltransferase esterifies an acyl-group to the sn-1 position of sn-glycerol 3-phosphate to form 1-acyl-sn-glycerol 3-phosphate (lysophosphatidic acid or LPA). Third, the enzyme 1-acyl-sn-glycerol-3-phosphate acyltransferase converts LPA into phosphatidic acid (PA or 1,2-diacyl-sn-glycerol 3-phosphate) by esterifying an acyl-group to the sn-2 position of the glycerol backbone. PA is then transferred to the inner mitochondrial membrane to continue cardiolipin synthesis. Fourth, magnesium-dependent phosphatidate cytidylyltransferase catalyzes the conversion of PA into CDP-diacylglycerol. Fifth, CDP-diacylglycerol--glycerol-3-phosphate 3-phosphatidyltransferase synthesizes phosphatidylglycerophosphate (PGP). Sixth, phosphatidylglycerophosphatase and protein-tyrosine phosphatase dephosphorylates PGP to form phosphatidylglycerol (PG). Last, cardiolipin synthase catalyzes the synthesis of cardiolipin by transferring a phosphatidyl group from a second CDP-diacylglycerol to PG. It requires a divalent metal cation cofactor.

Reactions among these elements:
1. Dihydroxyacetone phosphate + NADH => Glycerol 3-phosphate + NAD; enzyme: Glycerol-3-phosphate dehydrogenase [NAD(+)], cytoplasmic (GPD1)
2. Lauroyl-CoA + Glycerol 3-phosphate => Coenzyme A + LysoPA(12:0/0:0); enzyme: Glycerol-3-phosphate acyltransferase (GPAM), glycerol-3-phosphate acyltransferase

Proteins:
Glycerol-3-phosphate dehydrogenase [NAD(+)], cytoplasmic (GPD1, P21695); 1-Acyl-sn-glycerol-3-phosphate acyltransferase epsilon (AGPAT5, Q9NUQ2); Phosphatidate cytidylyltransferase 2 (CDS2, O95674); CDP-diacylglycerol--glycerol-3-phosphate 3-phosphatidyltransferase, mitochondrial (PGS1, Q32NB8); Phosphatidylglycerophosphatase and protein-tyrosine phosphatase 1 (PTPMT1, Q8WUK0); Cardiolipin synthase (CRLS1, Q9UJA2); Glycerol-3-phosphate acyltransferase

Genes in the diagram:
GPAM

Metabolites:
CDP-DG(12:0/16:0); CDP-DG(i-18:0/a-25:0); Coenzyme A; Cytidine monophosphate; Cytidine triphosphate; Dihydroxyacetone phosphate; Glycerol 3-phosphate; Hydrogen Ion; Lauroyl-CoA; LysoPA(12:0/0:0); NAD; NADH; PA(12:0/16:0); PG(16:0/16:0); PGP(12:0/16:0); Phosphate; Pyrophosphate; Water

References:
PMID 16678169, PMID 21173190, PMID 22409430, PMID 16460752, PMID 24549054, PMID 7772607, PMID 14702039, PMID 17974005